One subsystem of KBase model GCF_000013125.1, a genome-scale metabolic model of Anaplasma phagocytophilum str. HZ: 3 reactions and 1 gene.
The model file names no subsystems; reactions are grouped by the subsystem or pathway that their identifiers have in BiGG, VMH, KEGG or MetaCyc, so a group may be only a fragment of its pathway.

- 3-Hydroxypropanoyl-CoA ⇌ H2O + Acrylyl-CoA in the cytosol. 3-Hydroxypropionyl-CoA hydro-lyase (EC 4.2.1.116, 4.2.1.17), encoded by APH_RS01915.
- L-Aspartate + H+ → CO2 + beta-Alanine in the cytosol. L-aspartate 1-carboxy-lyase (beta-alanine-forming) (EC 4.1.1.11, 4.1.1.15), no gene assigned.
- ATP + beta-Alanine + Pantoate → PPi + AMP + 2 H+ + PAN in the cytosol. (R)-Pantoate:beta-alanine ligase (AMP-forming) (EC 6.3.2.1), no gene assigned.

Subsystem: beta-Alanine metabolism